pentose phosphate pathway (partial) in Pseudoflavonifractor capillosus ATCC 29799
Subsystem of Generated by homology with MetaCyc database (JunGeng/Microbiota-D3), a genome-scale metabolic model of Pseudoflavonifractor capillosus ATCC 29799. It holds 3 reactions and 2 genes.

1. ribulose-phosphate 3-epimerase;ribulose phosphate 3-epimerase;pentose-5-phosphate 3-epimerase, EC 5.1.3.1
   D-ribulose 5-phosphate <-> D-xylulose 5-phosphate  (system)
   Genes: WP_006570726.1

2. transketolase;D-fructose 6-phosphate:D-glyceraldehyde-3-phosphate glycolaldehydetransferase, EC 2.2.1.1
   D-erythrose 4-phosphate + D-xylulose 5-phosphate <-> beta-D-fructofuranose 6-phosphate + D-glyceraldehyde 3-phosphate  (system)
   Genes: WP_040648035.1

3. transketolase;sedoheptulose-7-phosphate:D-glyceraldehyde-3-phosphate glycoaldehyde transferase, EC 2.2.1.1
   Sedoheptulose7-phosphate + D-glyceraldehyde 3-phosphate <-> ribose-5-phosphate + D-xylulose 5-phosphate  (system)
   Genes: WP_040648035.1